A KEGG organism pathway
Organism: Burkholderia cepacia ATCC 25416 (Prokaryotes > Bacteria > Betaproteobacteria > Burkholderia) (part 2 of 2)
The steps and any description are KEGG's general ones. This genome's genes are matched to them by orthology.

[Reaction sequence 15]
Step 3: Sirohydrochlorin => Cobalt-sirohydrochlorin. Sirohydrochlorin + Cobalt ion <=> Cobalt-sirohydrochlorin + 2 H+ (R05807, EC 4.99.1.3). Catalysed by sirohydrochlorin cobaltochelatase: APZ15_00180.
Step 4: Cobalt-sirohydrochlorin => Cobalt-factor III. Cobalt-sirohydrochlorin + S-Adenosyl-L-methionine <=> Cobalt-factor III + S-Adenosyl-L-homocysteine (R05808, EC 2.1.1.151). Catalysed by precorrin-2/cobalt-factor-2 C20-methyltransferase: APZ15_12955.
Step 5: Cobalt-factor III => Cobalt-precorrin 4. S-Adenosyl-L-methionine + Cobalt-factor III + Reduced acceptor <=> S-Adenosyl-L-homocysteine + Cobalt-precorrin 4 + Acceptor (R11580, EC 2.1.1.272). Catalysed by cobalt-precorrin 5A hydrolase / cobalt-factor III methyltransferase / precorrin-3B C17-methyltransferase: APZ15_12950.
Step 6: Cobalt-precorrin 4 => Cobalt-precorrin 5A. Cobalt-precorrin 4 + S-Adenosyl-L-methionine <=> Cobalt-precorrin 5A + S-Adenosyl-L-homocysteine (R05810, EC 2.1.1.271). Catalysed by precorrin-4/cobalt-precorrin-4 C11-methyltransferase: APZ15_12990.
Step 7: Cobalt-precorrin 5A => Cobalt-precorrin 5B. Cobalt-precorrin 5A + H2O <=> Cobalt-precorrin 5B + Acetaldehyde (R07772, EC 3.7.1.12). Catalysed by cobalt-precorrin 5A hydrolase: APZ15_12845; cobalt-precorrin 5A hydrolase / cobalt-factor III methyltransferase / precorrin-3B C17-methyltransferase: APZ15_12950.
Step 8: Cobalt-precorrin 5B => Cobalt-precorrin 6. Cobalt-precorrin 5B + S-Adenosyl-L-methionine <=> Cobalt-precorrin 6 + S-Adenosyl-L-homocysteine (R07773, EC 2.1.1.195). Catalysed by cobalt-precorrin-5B (C1)-methyltransferase: APZ15_12980.
Step 9: Cobalt-precorrin 6 => Cobalt-dihydro-precorrin 6. Cobalt-precorrin 6 + NADH + H+ <=> Cobalt-dihydro-precorrin 6 + NAD+ (R05812, EC 1.3.1.106). Catalysed by precorrin-6A/cobalt-precorrin-6A reductase: APZ15_12985.
Step 10: Cobalt-dihydro-precorrin 6 => Cobalt-precorrin 7. Cobalt-dihydro-precorrin 6 + S-Adenosyl-L-methionine <=> Cobalt-precorrin 7 + S-Adenosyl-L-homocysteine + CO2 (R07774, EC 2.1.1.196). Catalysed by precorrin-6B C5,15-methyltransferase / cobalt-precorrin-6B C5,C15-methyltransferase: APZ15_12975.
Step 11: Cobalt-precorrin 7 => Cobalt-precorrin 8. Cobalt-precorrin 7 + S-Adenosyl-L-methionine <=> Cobalt-precorrin 8 + S-Adenosyl-L-homocysteine (R07775, EC 2.1.1.289). Catalysed by precorrin-6B C5,15-methyltransferase / cobalt-precorrin-6B C5,C15-methyltransferase: APZ15_12975.
Step 12: Cobalt-precorrin 8 <=> Cobyrinate (R05814, EC 5.4.99.60). Catalysed by precorrin-8X/cobalt-precorrin-8 methylmutase: APZ15_12960.
Step 13: Cobyrinate => Cob(II)yrinate a,c diamide. Cobyrinate + 2 L-Glutamine + 2 ATP + 2 H2O <=> Cob(II)yrinate a,c diamide + 2 L-Glutamate + 2 ADP + 2 Orthophosphate (R05815, EC 6.3.5.11). Catalysed by cobyrinic acid a,c-diamide synthase: APZ15_12835.

[Reaction sequence 16 (genes listed for only part of it)]
Step 1: Uroporphyrinogen III => Precorrin 2. Reaction R03194 (APZ15_00185, APZ15_12850, APZ15_30565, APZ15_17415), as in step 1 of reaction sequence 15.
Step 2: Precorrin 2 => Precorrin 3A. S-Adenosyl-L-methionine + Precorrin 2 <=> S-Adenosyl-L-homocysteine + Precorrin 3A + H+ (R03948, EC 2.1.1.130). Catalysed by precorrin-2/cobalt-factor-2 C20-methyltransferase: APZ15_12955.
Step 3: Precorrin 3A => Precorrin 3B. Precorrin 3A + Oxygen + NADH + H+ <=> Precorrin 3B + NAD+ + H2O (R05217, EC 1.14.13.83). Catalysed by precorrin-3B synthase: APZ15_12965.
Step 4: Precorrin 3B => Precorrin 4. S-Adenosyl-L-methionine + Precorrin 3B <=> S-Adenosyl-L-homocysteine + Precorrin 4 (R05180, EC 2.1.1.131). Catalysed by cobalt-precorrin 5A hydrolase / cobalt-factor III methyltransferase / precorrin-3B C17-methyltransferase: APZ15_12950.
Step 5: Precorrin 4 => Precorrin 5. S-Adenosyl-L-methionine + Precorrin 4 <=> S-Adenosyl-L-homocysteine + Precorrin 5 (R05181, EC 2.1.1.133). Catalysed by precorrin-4/cobalt-precorrin-4 C11-methyltransferase: APZ15_12990.
Step 6: Precorrin 5 => Precorrin 6X. Reaction R05219. No gene is listed for this step.
Step 7: Precorrin 6X => Precorrin 6Y. Precorrin 6Y + NADP+ <=> Precorrin 6X + NADPH + H+ (R05150, EC 1.3.1.54). Catalysed by precorrin-6A/cobalt-precorrin-6A reductase: APZ15_12985.
Step 8: Precorrin 6Y => Precorrin 8X. 2 S-Adenosyl-L-methionine + Precorrin 6Y <=> 2 S-Adenosyl-L-homocysteine + Precorrin 8X + CO2 (R05149, EC 2.1.1.132). Catalysed by precorrin-6B C5,15-methyltransferase / cobalt-precorrin-6B C5,C15-methyltransferase: APZ15_12975.
Step 9: Precorrin 8X <=> Hydrogenobyrinate (R05177, EC 5.4.99.61). Catalysed by precorrin-8X/cobalt-precorrin-8 methylmutase: APZ15_12960.
Step 10: Hydrogenobyrinate => Hydrogenobyrinate a,c diamide. Hydrogenobyrinate + 2 L-Glutamine + 2 ATP + 2 H2O <=> Hydrogenobyrinate a,c diamide + 2 Orthophosphate + 2 L-Glutamate + 2 ADP (R05224, EC 6.3.5.9). Catalysed by cobyrinic acid a,c-diamide synthase: APZ15_12835.
Step 11: Hydrogenobyrinate a,c diamide => Cob(II)yrinate a,c diamide. Hydrogenobyrinate a,c diamide + Cobalt ion + ATP + H2O <=> Cob(II)yrinate a,c diamide + Orthophosphate + ADP + H+ (R05227, EC 6.6.1.2). Catalysed by cobaltochelatase CobN: APZ15_12865; cobaltochelatase CobS: APZ15_18840, APZ15_35280; cobaltochelatase CobT: APZ15_18835, APZ15_35275.

[Reaction sequence 17 (genes listed for only part of it)]
Step 1: Malonyl-[acyl-carrier protein] => Malonyl-[acp] methyl ester. S-Adenosyl-L-methionine + Malonyl-[acyl-carrier protein] <=> S-Adenosyl-L-homocysteine + Malonyl-[acp] methyl ester (R09543, EC 2.1.1.197). Catalysed by malonyl-CoA O-methyltransferase: APZ15_02125.
Step 2: Malonyl-[acp] methyl ester => 3-Ketoglutaryl-[acp] methyl ester. Malonyl-[acp] methyl ester + Malonyl-[acyl-carrier protein] <=> 3-Ketoglutaryl-[acp] methyl ester + CO2 + Acyl-carrier protein (R10115, EC 2.3.1.179, 2.3.1.41). Catalysed by 3-oxoacyl-[acyl-carrier-protein] synthase I: APZ15_01695; 3-oxoacyl-[acyl-carrier-protein] synthase II: APZ15_09330, APZ15_21940.
Step 3: 3-Ketoglutaryl-[acp] methyl ester => 3-Hydroxyglutaryl-[acp] methyl ester. 3-Ketoglutaryl-[acp] methyl ester + NADPH + H+ <=> 3-Hydroxyglutaryl-[acp] methyl ester + NADP+ (R10116, EC 1.1.1.100). Catalysed by 3-oxoacyl-[acyl-carrier protein] reductase: APZ15_00310, APZ15_01655, fabG (APZ15_09320), APZ15_10925, APZ15_16805, APZ15_17190, fabG (APZ15_17390), APZ15_21260, APZ15_28880, APZ15_35820.
Step 4: 3-Hydroxyglutaryl-[acp] methyl ester => Enoylglutaryl-[acp] methyl ester. 3-Hydroxyglutaryl-[acp] methyl ester <=> Enoylglutaryl-[acp] methyl ester + H2O (R10117, EC 4.2.1.59). Catalysed by 3-hydroxyacyl-[acyl-carrier-protein] dehydratase: fabZ (APZ15_15010).
Step 5: Enoylglutaryl-[acp] methyl ester => Glutaryl-[acp] methyl ester. Enoylglutaryl-[acp] methyl ester + NADPH + H+ <=> Glutaryl-[acp] methyl ester + NADP+ (R10118, EC 1.3.1.10). Catalysed by enoyl-[acyl-carrier protein] reductase I: APZ15_21870.
Step 6: Glutaryl-[acp] methyl ester => 3-Ketopimeloyl-[acp] methyl ester. Glutaryl-[acp] methyl ester + Malonyl-[acyl-carrier protein] <=> 3-Ketopimeloyl-[acp] methyl ester + CO2 + Acyl-carrier protein (R10119, EC 2.3.1.179, 2.3.1.41). Catalysed by 3-oxoacyl-[acyl-carrier-protein] synthase I: APZ15_01695; 3-oxoacyl-[acyl-carrier-protein] synthase II: APZ15_09330, APZ15_21940.
Step 7: 3-Ketopimeloyl-[acp] methyl ester => 3-Hydroxypimeloyl-[acp] methyl ester. 3-Ketopimeloyl-[acp] methyl ester + NADPH + H+ <=> 3-Hydroxypimeloyl-[acp] methyl ester + NADP+ (R10120, EC 1.1.1.100). Catalysed by 3-oxoacyl-[acyl-carrier protein] reductase: APZ15_00310, APZ15_01655, fabG, APZ15_10925, APZ15_16805, APZ15_17190, APZ15_21260, APZ15_28880, APZ15_35820.
Step 8: 3-Hydroxypimeloyl-[acp] methyl ester => Enoylpimeloyl-[acp] methyl ester. 3-Hydroxypimeloyl-[acp] methyl ester <=> Enoylpimeloyl-[acp] methyl ester + H2O (R10121, EC 4.2.1.59). Catalysed by 3-hydroxyacyl-[acyl-carrier-protein] dehydratase: fabZ.
Step 9: Enoylpimeloyl-[acp] methyl ester => Pimeloyl-[acyl-carrier protein] methyl ester. Enoylpimeloyl-[acp] methyl ester + NADPH + H+ <=> Pimeloyl-[acyl-carrier protein] methyl ester + NADP+ (R10122, EC 1.3.1.10). Catalysed by enoyl-[acyl-carrier protein] reductase I: APZ15_21870.
Step 10: Pimeloyl-[acyl-carrier protein] methyl ester => Pimeloyl-[acyl-carrier protein]. Reaction R09725. No gene is listed for this step.

[Reaction sequence 18 (genes listed for only part of it)]
Step 1: L-Tryptophan => L-Formylkynurenine. L-Tryptophan + Oxygen <=> L-Formylkynurenine (R00678, EC 1.13.11.11). Catalysed by tryptophan 2,3-dioxygenase: APZ15_00810.
Step 2: L-Formylkynurenine => L-Kynurenine. L-Formylkynurenine + H2O <=> Formate + L-Kynurenine (R01959, EC 3.5.1.9). Catalysed by arylformamidase: APZ15_13105; arylformamidase: APZ15_00800.
Step 3: L-Kynurenine => 3-Hydroxy-L-kynurenine. Reaction R01960. No gene is listed for this step.
Step 4: 3-Hydroxy-L-kynurenine => 3-Hydroxyanthranilate. 3-Hydroxy-L-kynurenine + H2O <=> 3-Hydroxyanthranilate + L-Alanine (R02668, EC 3.7.1.3). Catalysed by kynureninase: APZ15_00805.
Step 5: 3-Hydroxyanthranilate => 2-Amino-3-carboxymuconate semialdehyde. Reaction R02665. No gene is listed for this step.
Step 6: 2-Amino-3-carboxymuconate semialdehyde => Quinolinate. Quinolinate + H2O <=> 2-Amino-3-carboxymuconate semialdehyde (R04293). Non-enzymatic.
Step 7: Quinolinate => Nicotinate D-ribonucleotide. Reaction R03348 (APZ15_00440), as in step 3 of reaction sequence 6.
Step 8: Nicotinate D-ribonucleotide => Deamino-NAD+. Reaction R03005 (APZ15_16830), as in step 4 of reaction sequence 6.
Step 9: Deamino-NAD+ => NAD+. Reaction R00189 (APZ15_22910), as in step 5 of reaction sequence 6. Alternatively: Reaction R00257 (APZ15_17355), as in step 5 of reaction sequence 6.

[Reaction sequence 19]
Step 1: L-Glutamine => Carbamoyl phosphate. 2 ATP + L-Glutamine + HCO3- + H2O <=> 2 ADP + Orthophosphate + L-Glutamate + Carbamoyl phosphate (R00575, EC 6.3.5.5). Catalysed by carbamoyl-phosphate synthase large subunit: carB (APZ15_10165); carbamoyl-phosphate synthase small subunit: APZ15_10155.
Step 2: Carbamoyl phosphate => N-Carbamoyl-L-aspartate. Carbamoyl phosphate + L-Aspartate <=> Orthophosphate + N-Carbamoyl-L-aspartate (R01397, EC 2.1.3.2). Catalysed by aspartate carbamoyltransferase catalytic subunit: pyrB (APZ15_08040), APZ15_28850.
Step 3: N-Carbamoyl-L-aspartate => (S)-Dihydroorotate. (S)-Dihydroorotate + H2O <=> N-Carbamoyl-L-aspartate (R01993, EC 3.5.2.3). Catalysed by dihydroorotase: APZ15_06950, APZ15_08045, APZ15_23175.
Step 4: (S)-Dihydroorotate => Orotate. (S)-Dihydroorotate + Quinone <=> Orotate + Hydroquinone (R01868, EC 1.3.5.2). Catalysed by dihydroorotate dehydrogenase: APZ15_11630.
Step 5: Orotate + 5-Phospho-alpha-D-ribose 1-diphosphate => Orotidine 5'-phosphate. Orotidine 5'-phosphate + Diphosphate <=> Orotate + 5-Phospho-alpha-D-ribose 1-diphosphate (R01870, EC 2.4.2.10). Catalysed by orotate phosphoribosyltransferase: APZ15_05140.
Step 6: Orotidine 5'-phosphate => UMP. Orotidine 5'-phosphate <=> UMP + CO2 (R00965, EC 4.1.1.23). Catalysed by orotidine-5'-phosphate decarboxylase: pyrF (APZ15_06685).

[Reaction sequence 20 (genes listed for only part of it)]
Step 1: Sulfur-carrier protein => Adenylyl-[sulfur-carrier protein]. Reaction R07459. No gene is listed for this step.
Step 2: Adenylyl-[sulfur-carrier protein] => Thiocarboxy-[sulfur-carrier protein]. Reaction R07461. No gene is listed for this step.
Step 3: New starting compound: Glycine => Iminoglycine. Glycine + Oxygen <=> Iminoglycine + Hydrogen peroxide (R07463, EC 1.4.3.19). Catalysed by glycine oxidase: APZ15_05665.
Step 4: 1-Deoxy-D-xylulose 5-phosphate + Iminoglycine + Thiocarboxy-[sulfur-carrier protein] => 2-[(2R,5Z)-2-Carboxy-4-methylthiazol-5(2H)-ylidene]ethyl phosphate. 1-Deoxy-D-xylulose 5-phosphate + Iminoglycine + Thiocarboxy-[sulfur-carrier protein] <=> 2-[(2R,5Z)-2-Carboxy-4-methylthiazol-5(2H)-ylidene]ethyl phosphate + Sulfur-carrier protein + 2 H2O (R10247, EC 2.8.1.10). Catalysed by thiazole synthase: APZ15_05675.
Step 5: 2-[(2R,5Z)-2-Carboxy-4-methylthiazol-5(2H)-ylidene]ethyl phosphate => 2-(2-Carboxy-4-methylthiazol-5-yl)ethyl phosphate. Reaction R09977. No gene is listed for this step.
Step 6: New starting compound: Aminoimidazole ribotide => 4-Amino-2-methyl-5-(phosphooxymethyl)pyrimidine. Aminoimidazole ribotide + S-Adenosyl-L-methionine <=> 4-Amino-2-methyl-5-(phosphooxymethyl)pyrimidine + 5'-Deoxyadenosine + L-Methionine + Formate + CO (R03472, EC 4.1.99.17). Catalysed by phosphomethylpyrimidine synthase: APZ15_09810.
Step 7: 4-Amino-2-methyl-5-(phosphooxymethyl)pyrimidine => 4-Amino-5-hydroxymethyl-2-methylpyrimidine diphosphate. ATP + 4-Amino-2-methyl-5-(phosphooxymethyl)pyrimidine <=> ADP + 4-Amino-5-hydroxymethyl-2-methylpyrimidine diphosphate (R04509, EC 2.7.4.7). Catalysed by hydroxymethylpyrimidine/phosphomethylpyrimidine kinase: APZ15_08010, APZ15_15170.
Step 8: 4-Amino-5-hydroxymethyl-2-methylpyrimidine diphosphate + 2-(2-Carboxy-4-methylthiazol-5-yl)ethyl phosphate => Thiamin monophosphate. 4-Amino-5-hydroxymethyl-2-methylpyrimidine diphosphate + 2-(2-Carboxy-4-methylthiazol-5-yl)ethyl phosphate <=> Thiamin monophosphate + Diphosphate + CO2 (R10712, EC 2.5.1.3). Catalysed by thiamine-phosphate pyrophosphorylase: APZ15_05680, APZ15_20025.
Step 9: Thiamin monophosphate => Thiamin diphosphate. ATP + Thiamin monophosphate <=> ADP + Thiamin diphosphate (R00617, EC 2.7.4.16). Catalysed by thiamine-monophosphate kinase: APZ15_06705.

[Reaction sequence 21 (genes listed for only part of it)]
Step 1: D-Erythrose 4-phosphate <=> 4-Phospho-D-erythronate. Reaction R01825. No gene is listed for this step.
Step 2: 4-Phospho-D-erythronate <=> 2-Oxo-3-hydroxy-4-phosphobutanoate. Reaction R04210. No gene is listed for this step.
Step 3: 2-Oxo-3-hydroxy-4-phosphobutanoate <=> O-Phospho-4-hydroxy-L-threonine. O-Phospho-4-hydroxy-L-threonine + 2-Oxoglutarate <=> 2-Oxo-3-hydroxy-4-phosphobutanoate + L-Glutamate (R05085, EC 2.6.1.52). Catalysed by phosphoserine aminotransferase: APZ15_08910.
Step 4: O-Phospho-4-hydroxy-L-threonine => 2-Amino-3-oxo-4-phosphonooxybutyrate. O-Phospho-4-hydroxy-L-threonine + NAD+ <=> 2-Amino-3-oxo-4-phosphonooxybutyrate + NADH + H+ (R05681, EC 1.1.1.262). Catalysed by 4-hydroxythreonine-4-phosphate dehydrogenase: pdxA (APZ15_01405).
Step 5: 2-Amino-3-oxo-4-phosphonooxybutyrate => 3-Amino-2-oxopropyl phosphate. 2-Amino-3-oxo-4-phosphonooxybutyrate <=> 3-Amino-2-oxopropyl phosphate + CO2 (R07406, EC 1.1.1.262). Catalysed by 4-hydroxythreonine-4-phosphate dehydrogenase: pdxA.
Step 6: 3-Amino-2-oxopropyl phosphate => Pyridoxine phosphate. 3-Amino-2-oxopropyl phosphate + 1-Deoxy-D-xylulose 5-phosphate <=> Pyridoxine phosphate + Orthophosphate + 2 H2O (R05838, EC 2.6.99.2). Catalysed by pyridoxine 5-phosphate synthase: APZ15_09390.
Step 7: Pyridoxine phosphate => Pyridoxal phosphate. Pyridoxine phosphate + Oxygen <=> Hydrogen peroxide + Pyridoxal phosphate (R00278, EC 1.4.3.5). Catalysed by pyridoxamine 5'-phosphate oxidase: APZ15_00755, APZ15_13330, APZ15_21895.

[Reaction sequence 22 (genes listed for only part of it)]
Step 1: Tetrahydrofolate => 5,10-Methylenetetrahydrofolate. 5,10-Methylenetetrahydrofolate + Glycine + H2O <=> Tetrahydrofolate + L-Serine (R00945, EC 2.1.2.1). Catalysed by glycine hydroxymethyltransferase: glyA (APZ15_07650), glyA (APZ15_27470).
Step 2: 5,10-Methylenetetrahydrofolate <=> 5,10-Methenyltetrahydrofolate. 5,10-Methylenetetrahydrofolate + NADP+ <=> 5,10-Methenyltetrahydrofolate + NADPH (R01220, EC 1.5.1.5). Catalysed by methylenetetrahydrofolate dehydrogenase (NADP+) / methenyltetrahydrofolate cyclohydrolase: APZ15_15945.
Step 3: 5,10-Methenyltetrahydrofolate <=> 10-Formyltetrahydrofolate. 5,10-Methenyltetrahydrofolate + H2O <=> 10-Formyltetrahydrofolate + H+ (R01655, EC 3.5.4.9). Catalysed by methylenetetrahydrofolate dehydrogenase (NADP+) / methenyltetrahydrofolate cyclohydrolase: APZ15_15945.
Step 4: 10-Formyltetrahydrofolate => Tetrahydrofolate. Reaction R00943. No gene is listed for this step.

[Further reactions]
* Demethylmenaquinol => Menaquinol. Demethylmenaquinol + S-Adenosyl-L-methionine <=> Menaquinol + S-Adenosyl-L-homocysteine (R09736, EC 2.1.1.163). Catalysed by demethylmenaquinone methyltransferase / 2-methoxy-6-polyprenyl-1,4-benzoquinol methylase: APZ15_01520.
* Coproporphyrin III => Fe-coproporphyrin III. Fe-coproporphyrin III + 2 H+ <=> Coproporphyrin III + Fe2+ (R11329, EC 4.99.1.9). Catalysed by protoporphyrin/coproporphyrin ferrochelatase: APZ15_07315.
* D-Glucose 1-phosphate => UDP-glucose. UTP + D-Glucose 1-phosphate <=> Diphosphate + UDP-glucose (R00289, EC 2.7.7.9). Catalysed by UTP--glucose-1-phosphate uridylyltransferase: APZ15_11040, APZ15_19380.
* UDP-glucose => UDP-glucuronate. UDP-glucose + H2O + 2 NAD+ <=> UDP-glucuronate + 2 NADH + 2 H+ (R00286, EC 1.1.1.22). Catalysed by UDPglucose 6-dehydrogenase: APZ15_08955, APZ15_20155, APZ15_28695.
* L-Gulonate => L-Gulono-1,4-lactone. L-Gulono-1,4-lactone + H2O <=> L-Gulonate (R02933, EC 3.1.1.17). Catalysed by gluconolactonase: APZ15_23485.
* Thiamin monophosphate => Thiamine. Thiamin monophosphate + H2O <=> Thiamine + Orthophosphate (R02135, EC 3.1.3.1). Catalysed by alkaline phosphatase: APZ15_26415, APZ15_26420.
* 3-Aminopropanal => beta-Alanine. 3-Aminopropanal + NAD+ + H2O <=> beta-Alanine + NADH + H+ (R00904, EC 1.2.1.3). Catalysed by aldehyde dehydrogenase (NAD+): APZ15_13655, APZ15_17385, APZ15_23675, APZ15_27040, APZ15_33755, APZ15_34880, APZ15_38300.
* 8-Amino-7-(carboxyamino)nonanoate => Dethiobiotin. 8-Amino-7-(carboxyamino)nonanoate + ATP <=> Dethiobiotin + ADP + Orthophosphate (R12934, EC 6.3.3.3). Catalysed by dethiobiotin synthetase: APZ15_02545.
* Chorismate => 4-Amino-4-deoxychorismate. Chorismate + L-Glutamine <=> 4-Amino-4-deoxychorismate + L-Glutamate (R01716, EC 2.6.1.85). Catalysed by para-aminobenzoate synthetase / 4-amino-4-deoxychorismate lyase: APZ15_07345.
* 4-Amino-4-deoxychorismate => 4-Aminobenzoate. 4-Amino-4-deoxychorismate <=> 4-Aminobenzoate + Pyruvate (R05553, EC 4.1.3.38). Catalysed by para-aminobenzoate synthetase / 4-amino-4-deoxychorismate lyase: APZ15_07345.
* Phylloquinone => Phylloquinol. Phylloquinone + NADH + H+ <=> Phylloquinol + NAD+ (R03816, EC 1.6.5.2). Catalysed by NAD(P)H dehydrogenase (quinone): APZ15_07065, APZ15_20410; NAD(P)H dehydrogenase (quinone): APZ15_05130, APZ15_11115, APZ15_33580, APZ15_34080.
* Heme => Heme O. Heme + H2O + trans,trans-Farnesyl diphosphate <=> Heme O + Diphosphate (R07411, EC 2.5.1.141). Catalysed by heme o synthase: APZ15_02070.
* GTP => 7,8-Dihydroneopterin 3'-triphosphate. GTP + H2O <=> 7,8-Dihydroneopterin 3'-triphosphate + Formate (R00424, EC 3.5.4.16). Catalysed by GTP cyclohydrolase IA: APZ15_25420; GTP cyclohydrolase IB: APZ15_19865, APZ15_23190.
* 7,8-Dihydroneopterin 3'-triphosphate => 6-Pyruvoyltetrahydropterin. 7,8-Dihydroneopterin 3'-triphosphate <=> 6-Pyruvoyltetrahydropterin + Triphosphate (R04286, EC 4.2.3.12). Catalysed by 6-pyruvoyltetrahydropterin/6-carboxytetrahydropterin synthase: APZ15_03500, APZ15_23185.
* 4-Methyl-5-(2-phosphooxyethyl)thiazole + 4-Amino-5-hydroxymethyl-2-methylpyrimidine diphosphate => Thiamin monophosphate. 4-Amino-5-hydroxymethyl-2-methylpyrimidine diphosphate + 4-Methyl-5-(2-phosphooxyethyl)thiazole <=> Diphosphate + Thiamin monophosphate (R03223, EC 2.5.1.3). Catalysed by thiamine-phosphate pyrophosphorylase: APZ15_05680, APZ15_20025.
* Menaquinone => Menaquinol. Menaquinone + H+ + NADH <=> Menaquinol + NAD+ (R02964, EC 1.6.5.2). Catalysed by NAD(P)H dehydrogenase (quinone): APZ15_07065, APZ15_20410; NAD(P)H dehydrogenase (quinone): APZ15_05130, APZ15_11115, APZ15_33580, APZ15_34080.
* NAD+ => NADP+. ATP + NAD+ <=> ADP + NADP+ (R00104, EC 2.7.1.23). Catalysed by NAD+ kinase: ppnK (APZ15_07305).
* Dihydrofolate <=> Folate. Dihydrofolate + NAD+ <=> Folate + NADH + H+ (R02235, EC 1.5.1.3). Catalysed by dihydrofolate reductase: APZ15_09115.
* Folate => Tetrahydrofolate. Tetrahydrofolate + 2 NAD+ <=> Folate + 2 NADH + 2 H+ (R00937, EC 1.5.1.3). Catalysed by dihydrofolate reductase: APZ15_09115.
* Tetrahydrofolate <=> THF-L-glutamate. ATP + Tetrahydrofolate + L-Glutamate <=> ADP + Orthophosphate + THF-L-glutamate (R00942, EC 6.3.2.17). Catalysed by dihydrofolate synthase / folylpolyglutamate synthase: APZ15_19445.
* Folate => Tetrahydrofolate. Tetrahydrofolate + 2 NADP+ <=> Folate + 2 NADPH + 2 H+ (R00940, EC 1.5.1.3). Catalysed by dihydrofolate reductase: APZ15_09115.
* Dihydrofolate <=> Folate. Dihydrofolate + NADP+ <=> Folate + NADPH + H+ (R02236, EC 1.5.1.3). Catalysed by dihydrofolate reductase: APZ15_09115.
* 4-Amino-5-hydroxymethyl-2-methylpyrimidine => 4-Amino-2-methyl-5-(phosphooxymethyl)pyrimidine. ATP + 4-Amino-5-hydroxymethyl-2-methylpyrimidine <=> ADP + 4-Amino-2-methyl-5-(phosphooxymethyl)pyrimidine (R03471, EC 2.7.1.49). Catalysed by hydroxymethylpyrimidine/phosphomethylpyrimidine kinase: APZ15_08010, APZ15_15170.
* Enzyme N6-(dihydrolipoyl)lysine <=> Enzyme N6-(lipoyl)lysine. Enzyme N6-(dihydrolipoyl)lysine + NAD+ <=> Enzyme N6-(lipoyl)lysine + NADH + H+ (R07618, EC 1.8.1.4). Catalysed by dihydrolipoyl dehydrogenase: APZ15_09900, APZ15_11385, APZ15_15915, APZ15_37905.
* Pyridoxal <=> Pyridoxal phosphate. ATP + Pyridoxal <=> ADP + Pyridoxal phosphate (R00174, EC 2.7.1.35). Catalysed by pyridoxine kinase: APZ15_09555.
* L-Methionine => S-Adenosyl-L-methionine. Orthophosphate + Diphosphate + S-Adenosyl-L-methionine <=> ATP + L-Methionine + H2O (R00177, EC 2.5.1.6). Catalysed by S-adenosylmethionine synthetase: APZ15_03315.
* Nicotinamide => Nicotinate. Nicotinamide + H2O <=> Nicotinate + Ammonia (R01268, EC 3.5.1.19). Catalysed by nicotinamidase/pyrazinamidase: APZ15_14470.
* Nicotinate => Nicotinate D-ribonucleotide. Nicotinate D-ribonucleotide + Diphosphate + ADP + Orthophosphate <=> Nicotinate + 5-Phospho-alpha-D-ribose 1-diphosphate + ATP + H2O + H+ (R01724, EC 6.3.4.21). Catalysed by nicotinate phosphoribosyltransferase: APZ15_09210.
* Cob(I)alamin => Cobamide coenzyme. ATP + Cob(I)alamin <=> Triphosphate + Cobamide coenzyme (R01492, EC 2.5.1.17). Catalysed by cob(I)alamin adenosyltransferase: APZ15_07265; cob(I)alamin adenosyltransferase: APZ15_12840.
* Pyridoxine <=> Pyridoxine phosphate. ATP + Pyridoxine <=> ADP + Pyridoxine phosphate (R01909, EC 2.7.1.35). Catalysed by pyridoxine kinase: APZ15_09555.
* 3-(4-Hydroxyphenyl)pyruvate => Homogentisate. 3-(4-Hydroxyphenyl)pyruvate + Oxygen <=> Homogentisate + CO2 (R02521, EC 1.13.11.27). Catalysed by 4-hydroxyphenylpyruvate dioxygenase: APZ15_05160, APZ15_31815.
* L-Cysteine => [Enzyme]-S-sulfanylcysteine. [Enzyme]-cysteine + L-Cysteine <=> [Enzyme]-S-sulfanylcysteine + L-Alanine (R07460, EC 2.8.1.7). Catalysed by cysteine desulfurase: APZ15_15870, APZ15_20740, APZ15_26995.
* Reduced FMN => Dimethylbenzimidazole. Reduced FMN + Oxygen <=> Dimethylbenzimidazole + D-Erythrose 4-phosphate + H2O (R09083, EC 1.13.11.79). Catalysed by 5,6-dimethylbenzimidazole synthase: APZ15_07760.
* 7,8-Dihydrobiopterin => Tetrahydrobiopterin. Tetrahydrobiopterin + NADP+ <=> 7,8-Dihydrobiopterin + NADPH + H+ (R11765, EC 1.5.1.3). Catalysed by dihydrofolate reductase: APZ15_09115.
* THF-polyglutamate <=> THF-polyglutamate. ATP + THF-polyglutamate(n) + L-Glutamate <=> ADP + Orthophosphate + THF-polyglutamate(n+1) (R04241, EC 6.3.2.17). Catalysed by dihydrofolate synthase / folylpolyglutamate synthase: APZ15_19445.

This pathway is Biosynthesis of cofactors - Burkholderia cepacia ATCC 25416.
KEGG pathway bcep01240

[Modules complete in this genome]
* Riboflavin biosynthesis, plants and bacteria, GTP => riboflavin/FMN/FAD (M00125)
* Tetrahydrofolate biosynthesis, GTP => THF (M00126)
* Adenine ribonucleotide biosynthesis, IMP => ADP,ATP (M00049)
* Pyrimidine ribonucleotide biosynthesis, UMP => UDP/UTP,CDP/CTP (M00052)
* NAD biosynthesis, aspartate => quinolinate => NAD (M00115)
* Ubiquinone biosynthesis, prokaryotes, chorismate (+ polyprenyl-PP) => ubiquinol (M00117)
* Glutathione biosynthesis, glutamate => glutathione (M00118)
* Pantothenate biosynthesis, valine/L-aspartate => pantothenate (M00119)
* Coenzyme A biosynthesis, pantothenate => CoA (M00120)
* Heme biosynthesis, plants and bacteria, glutamate => heme (M00121)
* Cobalamin biosynthesis, cobyrinate a,c-diamide => cobalamin (M00122)
* Biotin biosynthesis, pimeloyl-ACP/CoA => biotin (M00123)
* Lipoic acid biosynthesis, plants and bacteria, octanoyl-ACP => dihydrolipoyl-E2/H (M00881)
* Molybdenum cofactor biosynthesis, GTP => molybdenum cofactor (M00880)
